One subsystem of AGORA2 Enterococcus sp GMD2E, a genome-scale metabolic model of Enterococcus sp GMD2E, version 2.01: 4 reactions and 3 genes.

1. hydroxymethylpyrimidine kinase (ATP), EC 2.7.1.49
   4-Amino-5-hydroxymethyl-2-methylpyrimidine + ATP -> 4-Amino-2-methyl-5-phosphomethylpyrimidine + ADP + H+  (cytosol)
   Genes: GMD2E_RS16400

2. phosphomethylpyrimidine kinase, EC 2.7.4.7
   4-Amino-2-methyl-5-phosphomethylpyrimidine + ATP -> 2-Methyl-4-amino-5-hydroxymethylpyrimidine diphosphate + ADP  (cytosol)
   Genes: GMD2E_RS16400

3. thiazole phosphate synthesis
   ATP + L-cysteine + 1-deoxy-D-xylulose 5-phosphate + L-tyrosine -> 4-Hydroxy-benzyl alcohol + 4-Methyl-5-(2-phosphoethyl)-thiazole + L-alanine + AMP + CO2 + H2O + H+ + Diphosphate  (cytosol)
   Genes: unknown genes and GMD2E_RS16080 and unknown gene

4. Thiamin Pyrophosphokinase (Ec 2.7.6.2)
   ATP + Thiamin -> AMP + H+ + Thiamine diphosphate  (cytosol)
   Genes: GMD2E_RS14335

Subsystem: Thiamine metabolism